Biosynthesis of cofactors - Pseudomonas quebecensis
KEGG pathway pqe01240
Organism: Pseudomonas quebecensis (Prokaryotes > Bacteria > other Gammaproteobacteria > Pseudomonas)
The steps and any description are KEGG's general ones. This genome's genes are matched to them by orthology.
Only part of this genome's gene assignments is listed here.
Class: Pathway map

Heme biosynthesis, plants and bacteria, glutamate => heme (module M00121, complete in this genome):
(1) L-Glutamate => L-Glutamyl-tRNA(Glu). tRNA(Glu) + L-Glutamate + ATP <=> L-Glutamyl-tRNA(Glu) + Diphosphate + AMP (R05578, EC 6.1.1.17). Catalysed by glutamyl-tRNA synthetase: gltX (OSC50_07880).
(2) L-Glutamyl-tRNA(Glu) => (S)-4-Amino-5-oxopentanoate. L-Glutamyl-tRNA(Glu) + NADPH + H+ <=> (S)-4-Amino-5-oxopentanoate + tRNA(Glu) + NADP+ (R04109, EC 1.2.1.70). Catalysed by glutamyl-tRNA reductase: hemA (OSC50_20685).
(3) (S)-4-Amino-5-oxopentanoate => 5-Aminolevulinate. 5-Aminolevulinate <=> (S)-4-Amino-5-oxopentanoate (R02272, EC 5.4.3.8). Catalysed by glutamate-1-semialdehyde 2,1-aminomutase: hemL (OSC50_02415).
(4) 5-Aminolevulinate => Porphobilinogen. 2 5-Aminolevulinate <=> Porphobilinogen + 2 H2O (R00036, EC 4.2.1.24). Catalysed by porphobilinogen synthase: hemB (OSC50_14835), hemB (OSC50_25710).
(5) Porphobilinogen => Hydroxymethylbilane. 4 Porphobilinogen + H2O <=> Hydroxymethylbilane + 4 Ammonia (R00084, EC 2.5.1.61). Catalysed by hydroxymethylbilane synthase: hemC (OSC50_25605).
(6) Hydroxymethylbilane => Uroporphyrinogen III. Reaction R03165.
(7) Uroporphyrinogen III => Coproporphyrinogen III. Uroporphyrinogen III <=> Coproporphyrinogen III + 4 CO2 (R03197, EC 4.1.1.37). Catalysed by uroporphyrinogen decarboxylase: hemE (OSC50_22620).
(8) Coproporphyrinogen III => Protoporphyrinogen IX. Coproporphyrinogen III + Oxygen <=> Protoporphyrinogen IX + 2 CO2 + 2 H2O (R03220, EC 1.3.3.3). Catalysed by coproporphyrinogen III oxidase: hemF (OSC50_24500). Alternatively: Coproporphyrinogen III + 2 S-Adenosyl-L-methionine <=> Protoporphyrinogen IX + 2 CO2 + 2 L-Methionine + 2 5'-Deoxyadenosine (R06895, EC 1.3.98.3). Catalysed by oxygen-independent coproporphyrinogen III oxidase: hemN (OSC50_06225).
(9) Protoporphyrinogen IX => Protoporphyrin. Protoporphyrinogen IX + 3 Acceptor <=> Protoporphyrin + 3 Reduced acceptor (R12605, EC 1.3.99.-). Catalysed by protoporphyrinogen IX oxidase: hemJ (OSC50_01595).
(10) Protoporphyrin => Heme. Protoporphyrin + Fe2+ <=> Heme + 2 H+ (R00310, EC 4.98.1.1). Catalysed by protoporphyrin/coproporphyrin ferrochelatase: hemH (OSC50_20590).

Cobalamin biosynthesis, cobyrinate a,c-diamide => cobalamin (module M00122, complete in this genome):
(1) Cob(II)yrinate a,c diamide => Adenosyl cobyrinate a,c diamide. 2 ATP + 2 Cob(II)yrinate a,c diamide + [Reduced NADPH---hemoprotein reductase] <=> 2 Triphosphate + 2 Adenosyl cobyrinate a,c diamide + [Oxidized NADPH---hemoprotein reductase] (R12184, EC 2.5.1.17). Catalysed by cob(I)alamin adenosyltransferase: cobO (OSC50_06630).
(2) Adenosyl cobyrinate a,c diamide => Adenosyl cobyrinate hexaamide. Reaction R05225.
(3) Adenosyl cobyrinate hexaamide => Adenosyl cobinamide. ATP + Adenosyl cobyrinate hexaamide + (R)-1-Aminopropan-2-ol <=> ADP + Orthophosphate + Adenosyl cobinamide (R07302, EC 6.3.1.10). Catalysed by cobalamin biosynthesis protein CobC: cobD (OSC50_06650); adenosylcobinamide-phosphate synthase: cbiB (OSC50_06645).
(4) Adenosyl cobinamide => Adenosyl cobinamide phosphate. Adenosyl cobinamide + ATP <=> Adenosyl cobinamide phosphate + ADP (R05221, EC 2.7.1.156). Catalysed by adenosylcobinamide kinase / adenosylcobinamide-phosphate guanylyltransferase: cobU (OSC50_06660). Alternatively: Adenosyl cobinamide + GTP <=> Adenosyl cobinamide phosphate + GDP (R06558, EC 2.7.1.156). Catalysed by adenosylcobinamide kinase / adenosylcobinamide-phosphate guanylyltransferase: cobU.
- Alternative to steps 3-4: Adenosyl cobyrinate hexaamide => Adenosyl cobinamide phosphate. Adenosyl cobyrinate hexaamide + D-1-Aminopropan-2-ol O-phosphate + ATP <=> Adenosyl cobinamide phosphate + ADP + Orthophosphate (R06529, EC 6.3.1.10). Catalysed by cobalamin biosynthesis protein CobC: cobD; adenosylcobinamide-phosphate synthase: cbiB.
(5) Adenosyl cobinamide phosphate => Adenosine-GDP-cobinamide. Adenosyl cobinamide phosphate + GTP <=> Adenosine-GDP-cobinamide + Diphosphate (R05222, EC 2.7.7.62). Catalysed by adenosylcobinamide kinase / adenosylcobinamide-phosphate guanylyltransferase: cobU.
(6) New starting compound: Dimethylbenzimidazole => N1-(5-Phospho-alpha-D-ribosyl)-5,6-dimethylbenzimidazole. Nicotinate D-ribonucleotide + Dimethylbenzimidazole <=> Nicotinate + N1-(5-Phospho-alpha-D-ribosyl)-5,6-dimethylbenzimidazole + H+ (R04148, EC 2.4.2.21). Catalysed by nicotinate-nucleotide--dimethylbenzimidazole phosphoribosyltransferase: cobT (OSC50_06665).
(7) N1-(5-Phospho-alpha-D-ribosyl)-5,6-dimethylbenzimidazole => alpha-Ribazole. Reaction R04594.
(8) Adenosine-GDP-cobinamide + alpha-Ribazole => Cobamide coenzyme. Reaction R05223.

Pyridoxal phosphate biosynthesis, erythrose-4P => pyridoxal-P (module M00124, complete in this genome):
(1) D-Erythrose 4-phosphate <=> 4-Phospho-D-erythronate. D-Erythrose 4-phosphate + NAD+ + H2O <=> 4-Phospho-D-erythronate + NADH + H+ (R01825, EC 1.2.1.72). Catalysed by D-erythrose 4-phosphate dehydrogenase: epd (OSC50_00735).
(2) 4-Phospho-D-erythronate <=> 2-Oxo-3-hydroxy-4-phosphobutanoate. 4-Phospho-D-erythronate + NAD+ <=> 2-Oxo-3-hydroxy-4-phosphobutanoate + NADH + H+ (R04210, EC 1.1.1.290). Catalysed by erythronate-4-phosphate dehydrogenase: pdxB (OSC50_16845).
(3) 2-Oxo-3-hydroxy-4-phosphobutanoate <=> O-Phospho-4-hydroxy-L-threonine. O-Phospho-4-hydroxy-L-threonine + 2-Oxoglutarate <=> 2-Oxo-3-hydroxy-4-phosphobutanoate + L-Glutamate (R05085, EC 2.6.1.52). Catalysed by phosphoserine aminotransferase: serC (OSC50_16450).
(4) O-Phospho-4-hydroxy-L-threonine => 2-Amino-3-oxo-4-phosphonooxybutyrate. O-Phospho-4-hydroxy-L-threonine + NAD+ <=> 2-Amino-3-oxo-4-phosphonooxybutyrate + NADH + H+ (R05681, EC 1.1.1.262). Catalysed by 4-hydroxythreonine-4-phosphate dehydrogenase: pdxA (OSC50_01450).
(5) 2-Amino-3-oxo-4-phosphonooxybutyrate => 3-Amino-2-oxopropyl phosphate. 2-Amino-3-oxo-4-phosphonooxybutyrate <=> 3-Amino-2-oxopropyl phosphate + CO2 (R07406, EC 1.1.1.262). Catalysed by 4-hydroxythreonine-4-phosphate dehydrogenase: pdxA.
(6) 3-Amino-2-oxopropyl phosphate => Pyridoxine phosphate. 3-Amino-2-oxopropyl phosphate + 1-Deoxy-D-xylulose 5-phosphate <=> Pyridoxine phosphate + Orthophosphate + 2 H2O (R05838, EC 2.6.99.2). Catalysed by pyridoxine 5-phosphate synthase: pdxJ (OSC50_19015).
(7) Pyridoxine phosphate => Pyridoxal phosphate. Pyridoxine phosphate + Oxygen <=> Hydrogen peroxide + Pyridoxal phosphate (R00278, EC 1.4.3.5). Catalysed by pyridoxamine 5'-phosphate oxidase: pdxH (OSC50_17785).

Ubiquinone biosynthesis, prokaryotes, chorismate (+ polyprenyl-PP) => ubiquinol (module M00117, complete in this genome):
(1) Chorismate <=> 4-Hydroxybenzoate. Reaction R01302.
(2) 4-Hydroxybenzoate + all-trans-Polyprenyl diphosphate => 4-Hydroxy-3-polyprenylbenzoate. all-trans-Polyprenyl diphosphate + 4-Hydroxybenzoate <=> 4-Hydroxy-3-polyprenylbenzoate + Diphosphate (R05000, EC 2.5.1.39). Catalysed by 4-hydroxybenzoate polyprenyltransferase: ubiA (OSC50_25090).
(3) 4-Hydroxy-3-polyprenylbenzoate => 2-Polyprenylphenol. 2-Polyprenylphenol + CO2 <=> 4-Hydroxy-3-polyprenylbenzoate (R04985, EC 4.1.1.98). Catalysed by 4-hydroxy-3-polyprenylbenzoate decarboxylase: ubiD (OSC50_25785); flavin prenyltransferase: ubiX (OSC50_02230).
(4) 2-Polyprenylphenol => 2-Polyprenyl-6-hydroxyphenol. Reaction R08768.
(5) 2-Polyprenyl-6-hydroxyphenol => 2-Polyprenyl-6-methoxyphenol. 2-Polyprenyl-6-hydroxyphenol + S-Adenosyl-L-methionine <=> 2-Polyprenyl-6-methoxyphenol + S-Adenosyl-L-homocysteine (R08769, EC 2.1.1.222). Catalysed by 2-polyprenyl-6-hydroxyphenyl methylase / 3-demethylubiquinone-9 3-methyltransferase: ubiG (OSC50_16470).
(6) 2-Polyprenyl-6-methoxyphenol => 2-Methoxy-6-all-trans-polyprenyl-1,4-benzoquinol. 2-Polyprenyl-6-methoxyphenol + Oxygen <=> 2-Methoxy-6-all-trans-polyprenyl-1,4-benzoquinol + H2O (R12658, EC 1.14.13.-). Catalysed by 2-octaprenyl-6-methoxyphenol hydroxylase: ubiH (OSC50_25875).
(7) 2-Methoxy-6-all-trans-polyprenyl-1,4-benzoquinol => 5-Methoxy-2-methyl-3-(all-trans-polyprenyl)benzene-1,4-diol. S-Adenosyl-L-methionine + 2-Methoxy-6-all-trans-polyprenyl-1,4-benzoquinol <=> S-Adenosyl-L-homocysteine + 5-Methoxy-2-methyl-3-(all-trans-polyprenyl)benzene-1,4-diol (R09737, EC 2.1.1.201). Catalysed by demethylmenaquinone methyltransferase / 2-methoxy-6-polyprenyl-1,4-benzoquinol methylase: ubiE (OSC50_22790).
(8) 5-Methoxy-2-methyl-3-(all-trans-polyprenyl)benzene-1,4-diol => 3-Demethylubiquinol. Reaction R12067.
(9) 3-Demethylubiquinol => Ubiquinol. S-Adenosyl-L-methionine + 3-Demethylubiquinol <=> S-Adenosyl-L-homocysteine + Ubiquinol (R12657, EC 2.1.1.64). Catalysed by 2-polyprenyl-6-hydroxyphenyl methylase / 3-demethylubiquinone-9 3-methyltransferase: ubiG.

NAD biosynthesis, aspartate => quinolinate => NAD (module M00115, complete in this genome):
(1) L-Aspartate => Iminoaspartate. L-Aspartate + Oxygen <=> Iminoaspartate + Hydrogen peroxide (R00481, EC 1.4.3.16). Catalysed by L-aspartate oxidase: nadB (OSC50_17265).
(2) Iminoaspartate => Quinolinate. Quinolinate + 2 H2O + Orthophosphate <=> Iminoaspartate + Glycerone phosphate (R04292, EC 2.5.1.72). Catalysed by quinolinate synthase: nadA (OSC50_04510).
(3) Quinolinate => Nicotinate D-ribonucleotide. Nicotinate D-ribonucleotide + Diphosphate + CO2 <=> Quinolinate + 5-Phospho-alpha-D-ribose 1-diphosphate (R03348, EC 2.4.2.19). Catalysed by nicotinate-nucleotide pyrophosphorylase (carboxylating): nadC (OSC50_20360).
(4) Nicotinate D-ribonucleotide => Deamino-NAD+. ATP + Nicotinate D-ribonucleotide <=> Diphosphate + Deamino-NAD+ (R03005, EC 2.7.7.18). Catalysed by nicotinate-nucleotide adenylyltransferase: nadD (OSC50_02285).
(5) Deamino-NAD+ => NAD+. ATP + Deamino-NAD+ + Ammonia <=> AMP + Diphosphate + NAD+ (R00189, EC 6.3.1.5). Catalysed by NAD+ synthase: nadE (OSC50_14085), nadE (OSC50_22010).

Biotin biosynthesis, pimeloyl-ACP/CoA => biotin (module M00123, complete in this genome):
(1) Pimeloyl-[acyl-carrier protein] => 8-Amino-7-oxononanoate. Pimeloyl-[acyl-carrier protein] + L-Alanine <=> 8-Amino-7-oxononanoate + Acyl-carrier protein + CO2 (R10124, EC 2.3.1.47). Catalysed by 8-amino-7-oxononanoate synthase: bioF (OSC50_01200).
(2) New starting compound: Pimeloyl-CoA => 8-Amino-7-oxononanoate. Pimeloyl-CoA + L-Alanine <=> 8-Amino-7-oxononanoate + CoA + CO2 (R03210, EC 2.3.1.47). Catalysed by 8-amino-7-oxononanoate synthase: bioF.
(3) 8-Amino-7-oxononanoate => 7,8-Diaminononanoate. Reaction R03231.
(4) 7,8-Diaminononanoate => Dethiobiotin. ATP + 7,8-Diaminononanoate + CO2 <=> ADP + Orthophosphate + Dethiobiotin (R03182, EC 6.3.3.3). Catalysed by dethiobiotin synthetase: bioD (OSC50_01215).
(5) Dethiobiotin => Biotin. Dethiobiotin + Sulfur donor + 2 S-Adenosyl-L-methionine + 2 e- + 2 H+ <=> Biotin + 2 L-Methionine + 2 5'-Deoxyadenosine (R01078, EC 2.8.1.6). Catalysed by biotin synthase: bioB (OSC50_01195).

Lipoic acid biosynthesis, plants and bacteria, octanoyl-ACP => dihydrolipoyl-E2/H (module M00881, complete in this genome):
(1) Octanoyl-[acp] => [Lipoyl-carrier protein E2]-N6-octanoyl-L-lysine. Octanoyl-[acp] + Lipoyl-carrier protein E2 <=> [Lipoyl-carrier protein E2]-N6-octanoyl-L-lysine + Acyl-carrier protein (R12427, EC 2.3.1.181). Catalysed by lipoyl(octanoyl) transferase: lipB (OSC50_02330).
(2) [Lipoyl-carrier protein E2]-N6-octanoyl-L-lysine => Enzyme N6-(dihydrolipoyl)lysine. [Lipoyl-carrier protein E2]-N6-octanoyl-L-lysine + [Fe-S] cluster scaffold protein carrying a [4Fe-4S]2+ cluster + 2 S-Adenosyl-L-methionine + 2 Reduced [2Fe-2S] ferredoxin + 8 H+ <=> Enzyme N6-(dihydrolipoyl)lysine + [Fe-S] cluster scaffold protein + 2 Hydrogen sulfide + 4 Fe2+ + 2 L-Methionine + 2 5'-Deoxyadenosine + 2 Oxidized [2Fe-2S] ferredoxin (R12423, EC 2.8.1.8). Catalysed by lipoyl synthase: lipA (OSC50_02335).
(3) From the substrate of step 1: Octanoyl-[acp] => [Glycine cleavage system H]-N6-octanoyl-L-lysine. Octanoyl-[acp] + Glycine cleavage system H <=> [Glycine cleavage system H]-N6-octanoyl-L-lysine + Acyl-carrier protein (R12428, EC 2.3.1.181). Catalysed by lipoyl(octanoyl) transferase: lipB.
(4) [Glycine cleavage system H]-N6-octanoyl-L-lysine => Dihydrolipoylprotein. [Glycine cleavage system H]-N6-octanoyl-L-lysine + [Fe-S] cluster scaffold protein carrying a [4Fe-4S]2+ cluster + 2 S-Adenosyl-L-methionine + 2 Reduced [2Fe-2S] ferredoxin + 8 H+ <=> Dihydrolipoylprotein + [Fe-S] cluster scaffold protein + 2 Hydrogen sulfide + 4 Fe2+ + 2 L-Methionine + 2 5'-Deoxyadenosine + 2 Oxidized [2Fe-2S] ferredoxin (R12424, EC 2.8.1.8). Catalysed by lipoyl synthase: lipA.

Adenine ribonucleotide biosynthesis, IMP => ADP,ATP (module M00049, complete in this genome):
(1) IMP => N6-(1,2-Dicarboxyethyl)-AMP. Reaction R01135.
(2) N6-(1,2-Dicarboxyethyl)-AMP => AMP. N6-(1,2-Dicarboxyethyl)-AMP <=> Fumarate + AMP (R01083, EC 4.3.2.2). Catalysed by adenylosuccinate lyase: purB (OSC50_09430).
(3) AMP => ADP. ATP + AMP <=> 2 ADP (R00127, EC 2.7.4.3). Catalysed by adenylate kinase: adk (OSC50_18210).
(4) ADP => ATP. ATP + NDP <=> ADP + Nucleoside triphosphate (R00331, EC 2.7.4.6). Catalysed by nucleoside-diphosphate kinase: ndk (OSC50_03725).

Glutathione biosynthesis, glutamate => glutathione (module M00118, complete in this genome):
(1) L-Glutamate => gamma-L-Glutamyl-L-cysteine. ATP + L-Glutamate + L-Cysteine <=> ADP + Orthophosphate + gamma-L-Glutamyl-L-cysteine (R00894, EC 6.3.2.2). Catalysed by glutamate---cysteine ligase: gshA (OSC50_23475).
(2) gamma-L-Glutamyl-L-cysteine => Glutathione. ATP + gamma-L-Glutamyl-L-cysteine + Glycine <=> ADP + Orthophosphate + Glutathione (R00497, EC 6.3.2.3). Catalysed by glutathione synthase: gshB (OSC50_00450).

Pimeloyl-ACP biosynthesis, BioC-BioH pathway, malonyl-ACP => pimeloyl-ACP (module M00572, partly present):
(1) Malonyl-[acyl-carrier protein] => Malonyl-[acp] methyl ester. S-Adenosyl-L-methionine + Malonyl-[acyl-carrier protein] <=> S-Adenosyl-L-homocysteine + Malonyl-[acp] methyl ester (R09543, EC 2.1.1.197). Catalysed by malonyl-CoA O-methyltransferase: bioC (OSC50_01210).
(2) Malonyl-[acp] methyl ester => 3-Ketoglutaryl-[acp] methyl ester. Malonyl-[acp] methyl ester + Malonyl-[acyl-carrier protein] <=> 3-Ketoglutaryl-[acp] methyl ester + CO2 + Acyl-carrier protein (R10115, EC 2.3.1.179). Catalysed by 3-oxoacyl-[acyl-carrier-protein] synthase II: fabF (OSC50_05520).
(3) 3-Ketoglutaryl-[acp] methyl ester => 3-Hydroxyglutaryl-[acp] methyl ester. 3-Ketoglutaryl-[acp] methyl ester + NADPH + H+ <=> 3-Hydroxyglutaryl-[acp] methyl ester + NADP+ (R10116, EC 1.1.1.100). Catalysed by 3-oxoacyl-[acyl-carrier protein] reductase: OSC50_05840.
(4) 3-Hydroxyglutaryl-[acp] methyl ester => Enoylglutaryl-[acp] methyl ester. 3-Hydroxyglutaryl-[acp] methyl ester <=> Enoylglutaryl-[acp] methyl ester + H2O (R10117, EC 4.2.1.59). Catalysed by 3-hydroxyacyl-[acyl-carrier-protein] dehydratase: fabZ (OSC50_18005).
(5) Enoylglutaryl-[acp] methyl ester => Glutaryl-[acp] methyl ester. Reaction R10118.
(6) Glutaryl-[acp] methyl ester => 3-Ketopimeloyl-[acp] methyl ester. Glutaryl-[acp] methyl ester + Malonyl-[acyl-carrier protein] <=> 3-Ketopimeloyl-[acp] methyl ester + CO2 + Acyl-carrier protein (R10119, EC 2.3.1.179). Catalysed by 3-oxoacyl-[acyl-carrier-protein] synthase II: fabF.
(7) 3-Ketopimeloyl-[acp] methyl ester => 3-Hydroxypimeloyl-[acp] methyl ester. 3-Ketopimeloyl-[acp] methyl ester + NADPH + H+ <=> 3-Hydroxypimeloyl-[acp] methyl ester + NADP+ (R10120, EC 1.1.1.100). Catalysed by 3-oxoacyl-[acyl-carrier protein] reductase: OSC50_05840.
(8) 3-Hydroxypimeloyl-[acp] methyl ester => Enoylpimeloyl-[acp] methyl ester. 3-Hydroxypimeloyl-[acp] methyl ester <=> Enoylpimeloyl-[acp] methyl ester + H2O (R10121, EC 4.2.1.59). Catalysed by 3-hydroxyacyl-[acyl-carrier-protein] dehydratase: fabZ.
(9) Enoylpimeloyl-[acp] methyl ester => Pimeloyl-[acyl-carrier protein] methyl ester. Reaction R10122.
(10) Pimeloyl-[acyl-carrier protein] methyl ester => Pimeloyl-[acyl-carrier protein]. Reaction R09725.

Siroheme biosynthesis, glutamyl-tRNA => siroheme (module M00846, partly present):
(1) L-Glutamyl-tRNA(Glu) => (S)-4-Amino-5-oxopentanoate. Reaction R04109 (hemA), as in step 2 of module M00121.
(2) (S)-4-Amino-5-oxopentanoate => 5-Aminolevulinate. Reaction R02272 (hemL), as in step 3 of module M00121.
(3) 5-Aminolevulinate => Porphobilinogen. Reaction R00036 (hemB), as in step 4 of module M00121.
(4) Porphobilinogen => Hydroxymethylbilane. Reaction R00084 (hemC), as in step 5 of module M00121.
(5) Hydroxymethylbilane => Uroporphyrinogen III. Reaction R03165.
(6) Uroporphyrinogen III => Precorrin 2. 2 S-Adenosyl-L-methionine + Uroporphyrinogen III <=> 2 S-Adenosyl-L-homocysteine + Precorrin 2 (R03194, EC 2.1.1.107). Catalysed by uroporphyrin-III C-methyltransferase / precorrin-2 dehydrogenase / sirohydrochlorin ferrochelatase: cysG (OSC50_09520); uroporphyrin-III C-methyltransferase: cobA (OSC50_06005).
(7) Precorrin 2 => Sirohydrochlorin. Precorrin 2 + NAD+ <=> Sirohydrochlorin + NADH + H+ (R03947, EC 1.3.1.76). Catalysed by uroporphyrin-III C-methyltransferase / precorrin-2 dehydrogenase / sirohydrochlorin ferrochelatase: cysG.
(8) Sirohydrochlorin => Siroheme. Siroheme + 2 H+ <=> Fe2+ + Sirohydrochlorin (R02864, EC 4.99.1.4). Catalysed by uroporphyrin-III C-methyltransferase / precorrin-2 dehydrogenase / sirohydrochlorin ferrochelatase: cysG.

Cobalamin biosynthesis, aerobic, uroporphyrinogen III => precorrin 2 => cobyrinate a,c-diamide (module M00925, partly present):
(1) Uroporphyrinogen III => Precorrin 2. Reaction R03194 (cysG, cobA), as in step 6 of module M00846.
(2) Precorrin 2 => Precorrin 3A. Reaction R03948.
(3) Precorrin 3A => Precorrin 3B. Precorrin 3A + Oxygen + NADH + H+ <=> Precorrin 3B + NAD+ + H2O (R05217, EC 1.14.13.83). Catalysed by precorrin-3B synthase: cobG (OSC50_21755).
(4) Precorrin 3B => Precorrin 4. S-Adenosyl-L-methionine + Precorrin 3B <=> S-Adenosyl-L-homocysteine + Precorrin 4 (R05180, EC 2.1.1.131). Catalysed by cobalt-precorrin 5A hydrolase / cobalt-factor III methyltransferase / precorrin-3B C17-methyltransferase: cobJ (OSC50_21740).
(5) Precorrin 4 => Precorrin 5. S-Adenosyl-L-methionine + Precorrin 4 <=> S-Adenosyl-L-homocysteine + Precorrin 5 (R05181, EC 2.1.1.133). Catalysed by precorrin-4/cobalt-precorrin-4 C11-methyltransferase: cobM (OSC50_13595).
(6) Precorrin 5 => Precorrin 6X. Precorrin 6X + Acetate + S-Adenosyl-L-homocysteine <=> Precorrin 5 + S-Adenosyl-L-methionine + H2O (R05219, EC 2.1.1.152). Catalysed by precorrin-6A synthase: cobF (OSC50_14200).
(7) Precorrin 6X => Precorrin 6Y. Reaction R05150.
(8) Precorrin 6Y => Precorrin 8X. 2 S-Adenosyl-L-methionine + Precorrin 6Y <=> 2 S-Adenosyl-L-homocysteine + Precorrin 8X + CO2 (R05149, EC 2.1.1.132). Catalysed by precorrin-6B C5,15-methyltransferase / cobalt-precorrin-6B C5,C15-methyltransferase: cbiE (OSC50_21760).
(9) Precorrin 8X => Hydrogenobyrinate. Reaction R05177.
(10) Hydrogenobyrinate => Hydrogenobyrinate a,c diamide. Reaction R05224.
(11) Hydrogenobyrinate a,c diamide => Cob(II)yrinate a,c diamide. Hydrogenobyrinate a,c diamide + Cobalt ion + ATP + H2O <=> Cob(II)yrinate a,c diamide + Orthophosphate + ADP + H+ (R05227, EC 6.6.1.2). Catalysed by cobaltochelatase CobN: cobN (OSC50_13570).

NAD biosynthesis, tryptophan => quinolinate => NAD (module M00912, partly present):
(1) L-Tryptophan => L-Formylkynurenine. L-Tryptophan + Oxygen <=> L-Formylkynurenine (R00678, EC 1.13.11.11). Catalysed by tryptophan 2,3-dioxygenase: kynA (OSC50_03230).
(2) L-Formylkynurenine => L-Kynurenine. L-Formylkynurenine + H2O <=> Formate + L-Kynurenine (R01959, EC 3.5.1.9). Catalysed by arylformamidase: kynB (OSC50_03225).
(3) L-Kynurenine => 3-Hydroxy-L-kynurenine. Reaction R01960.
(4) 3-Hydroxy-L-kynurenine => 3-Hydroxyanthranilate. 3-Hydroxy-L-kynurenine + H2O <=> 3-Hydroxyanthranilate + L-Alanine (R02668, EC 3.7.1.3). Catalysed by kynureninase: kynU (OSC50_03285).
(5) 3-Hydroxyanthranilate => 2-Amino-3-carboxymuconate semialdehyde. Reaction R02665.
(6) 2-Amino-3-carboxymuconate semialdehyde => Quinolinate. Quinolinate + H2O <=> 2-Amino-3-carboxymuconate semialdehyde (R04293). Non-enzymatic.
(7) Quinolinate => Nicotinate D-ribonucleotide. Reaction R03348 (nadC), as in step 3 of module M00115.
(8) Nicotinate D-ribonucleotide => Deamino-NAD+. Reaction R03005 (nadD), as in step 4 of module M00115.
(9) Deamino-NAD+ => NAD+. Reaction R00189 (nadE), as in step 5 of module M00115.

Thiamine biosynthesis, prokaryotes, AIR (+ DXP/glycine) => TMP/TPP (module M00895, partly present):
(1) Sulfur-carrier protein => Adenylyl-[sulfur-carrier protein]. Reaction R07459.
(2) Adenylyl-[sulfur-carrier protein] => Thiocarboxy-[sulfur-carrier protein]. [Enzyme]-S-sulfanylcysteine + Adenylyl-[sulfur-carrier protein] + Reduced acceptor <=> AMP + Thiocarboxy-[sulfur-carrier protein] + [Enzyme]-cysteine + Acceptor (R07461, EC 2.8.1.4). Catalysed by tRNA uracil 4-sulfurtransferase: thiI (OSC50_22985).
(3) New starting compound: Glycine => Iminoglycine. Glycine + Oxygen <=> Iminoglycine + Hydrogen peroxide (R07463, EC 1.4.3.19). Catalysed by glycine oxidase: thiO (OSC50_20475).
(4) 1-Deoxy-D-xylulose 5-phosphate + Iminoglycine + Thiocarboxy-[sulfur-carrier protein] => 2-[(2R,5Z)-2-Carboxy-4-methylthiazol-5(2H)-ylidene]ethyl phosphate. Reaction R10247.
(5) 2-[(2R,5Z)-2-Carboxy-4-methylthiazol-5(2H)-ylidene]ethyl phosphate => 2-(2-Carboxy-4-methylthiazol-5-yl)ethyl phosphate. Reaction R09977.
(6) New starting compound: Aminoimidazole ribotide => 4-Amino-2-methyl-5-(phosphooxymethyl)pyrimidine. Aminoimidazole ribotide + S-Adenosyl-L-methionine <=> 4-Amino-2-methyl-5-(phosphooxymethyl)pyrimidine + 5'-Deoxyadenosine + L-Methionine + Formate + CO (R03472, EC 4.1.99.17). Catalysed by phosphomethylpyrimidine synthase: thiC (OSC50_22280).
(7) 4-Amino-2-methyl-5-(phosphooxymethyl)pyrimidine => 4-Amino-5-hydroxymethyl-2-methylpyrimidine diphosphate. Reaction R04509.
(8) 4-Amino-5-hydroxymethyl-2-methylpyrimidine diphosphate + 2-(2-Carboxy-4-methylthiazol-5-yl)ethyl phosphate => Thiamin monophosphate. 4-Amino-5-hydroxymethyl-2-methylpyrimidine diphosphate + 2-(2-Carboxy-4-methylthiazol-5-yl)ethyl phosphate <=> Thiamin monophosphate + Diphosphate + CO2 (R10712, EC 2.5.1.3). Catalysed by thiamine-phosphate pyrophosphorylase: thiE (OSC50_02420).
(9) Thiamin monophosphate => Thiamin diphosphate. ATP + Thiamin monophosphate <=> ADP + Thiamin diphosphate (R00617, EC 2.7.4.16). Catalysed by thiamine-monophosphate kinase: thiL (OSC50_02055).

Pyrimidine ribonucleotide biosynthesis, UMP => UDP/UTP,CDP/CTP (module M00052, partly present):
(1) UMP <=> UDP. ATP + UMP <=> ADP + UDP (R00158, EC 2.7.4.22). Catalysed by uridylate kinase: pyrH (OSC50_18050).
(2) UDP <=> UTP. ATP + UDP <=> ADP + UTP (R00156, EC 2.7.4.6). Catalysed by nucleoside-diphosphate kinase: ndk.
(3) UTP => CTP. Reaction R00571 or R00573.
(4) CTP <=> CDP. ATP + CDP <=> ADP + CTP (R00570, EC 2.7.4.6). Catalysed by nucleoside-diphosphate kinase: ndk.

Further reactions:
- Cobalt-factor III => Cobalt-precorrin 4. S-Adenosyl-L-methionine + Cobalt-factor III + Reduced acceptor <=> S-Adenosyl-L-homocysteine + Cobalt-precorrin 4 + Acceptor (R11580, EC 2.1.1.272). Catalysed by cobalt-precorrin 5A hydrolase / cobalt-factor III methyltransferase / precorrin-3B C17-methyltransferase: cobJ.
- Cobalt-precorrin 4 => Cobalt-precorrin 5A. Cobalt-precorrin 4 + S-Adenosyl-L-methionine <=> Cobalt-precorrin 5A + S-Adenosyl-L-homocysteine (R05810, EC 2.1.1.271). Catalysed by precorrin-4/cobalt-precorrin-4 C11-methyltransferase: cobM.
- Cobalt-precorrin 5A => Cobalt-precorrin 5B. Cobalt-precorrin 5A + H2O <=> Cobalt-precorrin 5B + Acetaldehyde (R07772, EC 3.7.1.12). Catalysed by cobalt-precorrin 5A hydrolase: OSC50_13590; cobalt-precorrin 5A hydrolase / cobalt-factor III methyltransferase / precorrin-3B C17-methyltransferase: cobJ.
- Cobalt-dihydro-precorrin 6 => Cobalt-precorrin 7. Cobalt-dihydro-precorrin 6 + S-Adenosyl-L-methionine <=> Cobalt-precorrin 7 + S-Adenosyl-L-homocysteine + CO2 (R07774, EC 2.1.1.196). Catalysed by precorrin-6B C5,15-methyltransferase / cobalt-precorrin-6B C5,C15-methyltransferase: cbiE.
- Cobalt-precorrin 7 => Cobalt-precorrin 8. Cobalt-precorrin 7 + S-Adenosyl-L-methionine <=> Cobalt-precorrin 8 + S-Adenosyl-L-homocysteine (R07775, EC 2.1.1.289). Catalysed by precorrin-6B C5,15-methyltransferase / cobalt-precorrin-6B C5,C15-methyltransferase: cbiE.
- 1,4-Dihydroxy-2-naphthoyl-CoA => 1,4-Dihydroxy-2-naphthoate. 1,4-Dihydroxy-2-naphthoyl-CoA + H2O <=> 1,4-Dihydroxy-2-naphthoate + CoA (R07262, EC 3.1.2.28). Catalysed by 1,4-dihydroxy-2-naphthoyl-CoA hydrolase: OSC50_15600.
- GTP => 2,5-Diamino-6-(5-phospho-D-ribosylamino)pyrimidin-4(3H)-one. GTP + 4 H2O <=> Formate + 2,5-Diamino-6-(5-phospho-D-ribosylamino)pyrimidin-4(3H)-one + 2 Orthophosphate (R00425, EC 3.5.4.25). Catalysed by GTP cyclohydrolase II: ribA (OSC50_02065), OSC50_19375; 3,4-dihydroxy 2-butanone 4-phosphate synthase / GTP cyclohydrolase II: ribBA (OSC50_02040).
- 2,5-Diamino-6-(5-phospho-D-ribosylamino)pyrimidin-4(3H)-one => 5-Amino-6-(5'-phosphoribosylamino)uracil. 2,5-Diamino-6-(5-phospho-D-ribosylamino)pyrimidin-4(3H)-one + H2O <=> 5-Amino-6-(5'-phosphoribosylamino)uracil + Ammonia (R03459, EC 3.5.4.26). Catalysed by diaminohydroxyphosphoribosylaminopyrimidine deaminase / 5-amino-6-(5-phosphoribosylamino)uracil reductase: ribD (OSC50_02030), ribD (OSC50_19385).
- 5-Amino-6-(5'-phosphoribosylamino)uracil => 5-Amino-6-(5'-phospho-D-ribitylamino)uracil. 5-Amino-6-(5'-phospho-D-ribitylamino)uracil + NADP+ <=> 5-Amino-6-(5'-phosphoribosylamino)uracil + NADPH + H+ (R03458, EC 1.1.1.193). Catalysed by diaminohydroxyphosphoribosylaminopyrimidine deaminase / 5-amino-6-(5-phosphoribosylamino)uracil reductase: ribD.
- D-Ribulose 5-phosphate => L-3,4-Dihydroxybutan-2-one 4-phosphate. D-Ribulose 5-phosphate <=> L-3,4-Dihydroxybutan-2-one 4-phosphate + Formate (R07281, EC 4.1.99.12). Catalysed by 3,4-dihydroxy 2-butanone 4-phosphate synthase / GTP cyclohydrolase II: ribBA.
- Demethylmenaquinol => Menaquinol. Demethylmenaquinol + S-Adenosyl-L-methionine <=> Menaquinol + S-Adenosyl-L-homocysteine (R09736, EC 2.1.1.163). Catalysed by demethylmenaquinone methyltransferase / 2-methoxy-6-polyprenyl-1,4-benzoquinol methylase: ubiE.
- Coproporphyrin III => Fe-coproporphyrin III. Fe-coproporphyrin III + 2 H+ <=> Coproporphyrin III + Fe2+ (R11329, EC 4.99.1.9). Catalysed by protoporphyrin/coproporphyrin ferrochelatase: hemH.
- 7,8-Dihydroneopterin => 6-(Hydroxymethyl)-7,8-dihydropterin. 7,8-Dihydroneopterin <=> Glycolaldehyde + 6-(Hydroxymethyl)-7,8-dihydropterin (R03504, EC 4.1.2.25). Catalysed by 7,8-dihydroneopterin aldolase/epimerase/oxygenase: folB (OSC50_01400).
- 6-(Hydroxymethyl)-7,8-dihydropterin => Dihydropteroate. 6-(Hydroxymethyl)-7,8-dihydropterin + 4-Aminobenzoate <=> Dihydropteroate + H2O (R03066, EC 2.5.1.15). Catalysed by dihydropteroate synthase: folP (OSC50_02920).
- 6-Hydroxymethyl-7,8-dihydropterin diphosphate => Dihydropteroate. 6-Hydroxymethyl-7,8-dihydropterin diphosphate + 4-Aminobenzoate <=> Diphosphate + Dihydropteroate (R03067, EC 2.5.1.15). Catalysed by dihydropteroate synthase: folP.
- Dihydropteroate => Dihydrofolate. ATP + Dihydropteroate + L-Glutamate <=> ADP + Orthophosphate + Dihydrofolate (R02237, EC 6.3.2.12, 6.3.2.17). Catalysed by dihydrofolate synthase / folylpolyglutamate synthase: folC (OSC50_07990).
- D-Glucose 1-phosphate => UDP-glucose. UTP + D-Glucose 1-phosphate <=> Diphosphate + UDP-glucose (R00289, EC 2.7.7.9). Catalysed by UTP--glucose-1-phosphate uridylyltransferase: galU (OSC50_11555).
- 3-Methyl-2-oxobutanoic acid => 2-Dehydropantoate. 5,10-Methylenetetrahydrofolate + 3-Methyl-2-oxobutanoic acid + H2O <=> Tetrahydrofolate + 2-Dehydropantoate (R01226, EC 2.1.2.11). Catalysed by 3-methyl-2-oxobutanoate hydroxymethyltransferase: panB (OSC50_03020), panB (OSC50_07570), panB (OSC50_21375).
- Pantetheine 4'-phosphate => Dephospho-CoA. ATP + Pantetheine 4'-phosphate <=> Diphosphate + Dephospho-CoA (R03035, EC 2.7.7.3). Catalysed by pantetheine-phosphate adenylyltransferase: coaD (OSC50_00265).
- L-Glutamine => Carbamoyl phosphate. 2 ATP + L-Glutamine + HCO3- + H2O <=> 2 ADP + Orthophosphate + L-Glutamate + Carbamoyl phosphate (R00575, EC 6.3.5.5). Catalysed by carbamoyl-phosphate synthase large subunit: carB (OSC50_02890); carbamoyl-phosphate synthase small subunit: carA (OSC50_02885).
- N-Carbamoyl-L-aspartate => (S)-Dihydroorotate. (S)-Dihydroorotate + H2O <=> N-Carbamoyl-L-aspartate (R01993, EC 3.5.2.3). Catalysed by dihydroorotase: pyrC (OSC50_18600).
- Orotate + 5-Phospho-alpha-D-ribose 1-diphosphate => Orotidine 5'-phosphate. Orotidine 5'-phosphate + Diphosphate <=> Orotate + 5-Phospho-alpha-D-ribose 1-diphosphate (R01870, EC 2.4.2.10). Catalysed by orotate phosphoribosyltransferase: pyrE (OSC50_25325).
- Orotidine 5'-phosphate => UMP. Orotidine 5'-phosphate <=> UMP + CO2 (R00965, EC 4.1.1.23). Catalysed by orotidine-5'-phosphate decarboxylase: pyrF (OSC50_15565).
- (R)-Pantoate + beta-Alanine => Pantothenate. ATP + (R)-Pantoate + beta-Alanine <=> AMP + Diphosphate + Pantothenate (R02473, EC 6.3.2.1). Catalysed by pantoate--beta-alanine ligase: panC (OSC50_03015).
- Dephospho-CoA => CoA. ATP + Dephospho-CoA <=> ADP + CoA (R00130, EC 2.7.1.24). Catalysed by dephospho-CoA kinase: coaE (OSC50_20395).
- (8S)-3',8-Cyclo-7,8-dihydroguanosine 5'-triphosphate => Precursor Z. (8S)-3',8-Cyclo-7,8-dihydroguanosine 5'-triphosphate + H2O <=> Precursor Z + Diphosphate (R11372, EC 4.6.1.17). Catalysed by cyclic pyranopterin monophosphate synthase: moaC (OSC50_19355).
- Precursor Z => Molybdopterin. Precursor Z + 2 Thiocarboxy-[sulfur-carrier protein] <=> Molybdopterin + 2 Sulfur-carrier protein (R09395, EC 2.8.1.12). Catalysed by molybdopterin synthase catalytic subunit: moaE (OSC50_19345).
- Molybdopterin => Adenylated molybdopterin. ATP + Molybdopterin <=> Diphosphate + Adenylated molybdopterin (R09726, EC 2.7.7.75). Catalysed by molybdopterin adenylyltransferase: moaB (OSC50_15925).
- 8-Amino-7-(carboxyamino)nonanoate => Dethiobiotin. 8-Amino-7-(carboxyamino)nonanoate + ATP <=> Dethiobiotin + ADP + Orthophosphate (R12934, EC 6.3.3.3). Catalysed by dethiobiotin synthetase: bioD.
- 5,10-Methylenetetrahydrofolate <=> 5,10-Methenyltetrahydrofolate. 5,10-Methylenetetrahydrofolate + NADP+ <=> 5,10-Methenyltetrahydrofolate + NADPH (R01220, EC 1.5.1.5). Catalysed by methylenetetrahydrofolate dehydrogenase (NADP+) / methenyltetrahydrofolate cyclohydrolase: folD (OSC50_08870).
- 5,10-Methenyltetrahydrofolate <=> 10-Formyltetrahydrofolate. 5,10-Methenyltetrahydrofolate + H2O <=> 10-Formyltetrahydrofolate + H+ (R01655, EC 3.5.4.9). Catalysed by methylenetetrahydrofolate dehydrogenase (NADP+) / methenyltetrahydrofolate cyclohydrolase: folD.
- Chorismate => 4-Amino-4-deoxychorismate. Chorismate + L-Glutamine <=> 4-Amino-4-deoxychorismate + L-Glutamate (R01716, EC 2.6.1.85). Catalysed by para-aminobenzoate synthetase component I: pabB (OSC50_05880).
- 4-Amino-4-deoxychorismate => 4-Aminobenzoate. 4-Amino-4-deoxychorismate <=> 4-Aminobenzoate + Pyruvate (R05553, EC 4.1.3.38). Catalysed by 4-amino-4-deoxychorismate lyase: pabC (OSC50_05525).
- Phylloquinone => Phylloquinol. Phylloquinone + NADH + H+ <=> Phylloquinol + NAD+ (R03816, EC 1.6.5.2). Catalysed by NAD(P)H dehydrogenase (quinone): wrbA (OSC50_09585).
- Heme => Heme O. Heme + H2O + trans,trans-Farnesyl diphosphate <=> Heme O + Diphosphate (R07411, EC 2.5.1.141). Catalysed by heme o synthase: cyoE (OSC50_03555), cyoE (OSC50_24285).
- GTP => 7,8-Dihydroneopterin 3'-triphosphate. GTP + H2O <=> 7,8-Dihydroneopterin 3'-triphosphate + Formate (R00424, EC 3.5.4.16). Catalysed by GTP cyclohydrolase IA: folE (OSC50_03440), folE (OSC50_07300); GTP cyclohydrolase IB: folE2 (OSC50_24835).
- 7,8-Dihydroneopterin 3'-triphosphate => 6-Pyruvoyltetrahydropterin. 7,8-Dihydroneopterin 3'-triphosphate <=> 6-Pyruvoyltetrahydropterin + Triphosphate (R04286, EC 4.2.3.12). Catalysed by 6-pyruvoyltetrahydropterin/6-carboxytetrahydropterin synthase: queD (OSC50_14985).
- 4-Methyl-5-(2-phosphooxyethyl)thiazole + 4-Amino-5-hydroxymethyl-2-methylpyrimidine diphosphate => Thiamin monophosphate. 4-Amino-5-hydroxymethyl-2-methylpyrimidine diphosphate + 4-Methyl-5-(2-phosphooxyethyl)thiazole <=> Diphosphate + Thiamin monophosphate (R03223, EC 2.5.1.3). Catalysed by thiamine-phosphate pyrophosphorylase: thiE.
- Menaquinone => Menaquinol. Menaquinone + H+ + NADH <=> Menaquinol + NAD+ (R02964, EC 1.6.5.2). Catalysed by NAD(P)H dehydrogenase (quinone): wrbA.
- Tetrahydrofolate <=> THF-L-glutamate. ATP + Tetrahydrofolate + L-Glutamate <=> ADP + Orthophosphate + THF-L-glutamate (R00942, EC 6.3.2.17). Catalysed by dihydrofolate synthase / folylpolyglutamate synthase: folC.
- Enzyme N6-(dihydrolipoyl)lysine <=> Enzyme N6-(lipoyl)lysine. Enzyme N6-(dihydrolipoyl)lysine + NAD+ <=> Enzyme N6-(lipoyl)lysine + NADH + H+ (R07618, EC 1.8.1.4). Catalysed by dihydrolipoyl dehydrogenase: lpdA (OSC50_08610), lpdA (OSC50_15705).
- Pyridoxal <=> Pyridoxal phosphate. ATP + Pyridoxal <=> ADP + Pyridoxal phosphate (R00174, EC 2.7.1.35). Catalysed by pyridoxine kinase: pdxY (OSC50_24870).
- L-Methionine => S-Adenosyl-L-methionine. Orthophosphate + Diphosphate + S-Adenosyl-L-methionine <=> ATP + L-Methionine + H2O (R00177, EC 2.5.1.6). Catalysed by S-adenosylmethionine synthetase: metK (OSC50_00720).
- Nicotinate => Nicotinate D-ribonucleotide. Nicotinate D-ribonucleotide + Diphosphate + ADP + Orthophosphate <=> Nicotinate + 5-Phospho-alpha-D-ribose 1-diphosphate + ATP + H2O + H+ (R01724, EC 6.3.4.21). Catalysed by nicotinate phosphoribosyltransferase: pncB (OSC50_14090), pncB (OSC50_22005).
- Cob(I)alamin => Cobamide coenzyme. ATP + Cob(I)alamin <=> Triphosphate + Cobamide coenzyme (R01492, EC 2.5.1.17). Catalysed by cob(I)alamin adenosyltransferase: cobO.
- Pyridoxine <=> Pyridoxine phosphate. ATP + Pyridoxine <=> ADP + Pyridoxine phosphate (R01909, EC 2.7.1.35). Catalysed by pyridoxine kinase: pdxY.
- L-Cysteine => [Enzyme]-S-sulfanylcysteine. [Enzyme]-cysteine + L-Cysteine <=> [Enzyme]-S-sulfanylcysteine + L-Alanine (R07460, EC 2.8.1.7). Catalysed by cysteine desulfurase: OSC50_03690.
- Reduced FMN => Dimethylbenzimidazole. Reduced FMN + Oxygen <=> Dimethylbenzimidazole + D-Erythrose 4-phosphate + H2O (R09083, EC 1.13.11.79). Catalysed by 5,6-dimethylbenzimidazole synthase: bluB (OSC50_06640).
- THF-polyglutamate <=> THF-polyglutamate. ATP + THF-polyglutamate(n) + L-Glutamate <=> ADP + Orthophosphate + THF-polyglutamate(n+1) (R04241, EC 6.3.2.17). Catalysed by dihydrofolate synthase / folylpolyglutamate synthase: folC.

Other genes on the map:
- folK (OSC50_01405): 2-amino-4-hydroxy-6-hydroxymethyldihydropteridine diphosphokinase [K00950; EC 2.7.6.3]
- folK (OSC50_03025): 2-amino-4-hydroxy-6-hydroxymethyldihydropteridine diphosphokinase [K00950; EC 2.7.6.3]

Modules complete in this genome:
- Riboflavin biosynthesis, plants and bacteria, GTP => riboflavin/FMN/FAD (M00125)
- Adenine ribonucleotide biosynthesis, IMP => ADP,ATP (M00049)
- NAD biosynthesis, aspartate => quinolinate => NAD (M00115)
- Ubiquinone biosynthesis, prokaryotes, chorismate (+ polyprenyl-PP) => ubiquinol (M00117)
- Glutathione biosynthesis, glutamate => glutathione (M00118)
- Coenzyme A biosynthesis, pantothenate => CoA (M00120)
- Heme biosynthesis, plants and bacteria, glutamate => heme (M00121)
- Cobalamin biosynthesis, cobyrinate a,c-diamide => cobalamin (M00122)
- Biotin biosynthesis, pimeloyl-ACP/CoA => biotin (M00123)
- Pyridoxal phosphate biosynthesis, erythrose-4P => pyridoxal-P (M00124)
- Lipoic acid biosynthesis, plants and bacteria, octanoyl-ACP => dihydrolipoyl-E2/H (M00881)
